Purine catabolism in Clostridium sp HGF2
Subsystem of AGORA2 Clostridium sp HGF2, a genome-scale metabolic model of Clostridium sp HGF2, version 2.01. It holds 10 reactions and 11 genes.

reaction | equation | compartment | EC | gene rule | PMID
5AIZCDC: 5aizc decarboxylase | 5-amino-1-(5-phospho-D-ribosyl)imidazole-4-carboxylate + H+ -> 5-amino-1-(5-phospho-D-ribosyl)imidazole + CO2 | cytosol | 4.1.1.21 | (HMPREF9406_RS17800 and unknown gene) or HMPREF9406_RS17800 | -
ADNUC: adenosine hydrolase | Adenosine + H2O -> Adenine + D-ribose | cytosol | 3.2.2.8 | HMPREF9406_RS16980 | -
PUNP2: Purine-Nucleoside Phosphorylase (Deoxyadenosine) | 2-deoxyadenosine + phosphate <-> 2-Deoxy-D-ribose 1-phosphate + Adenine | cytosol | 2.4.2.1 | HMPREF9406_RS19510 or HMPREF9406_RS07090 or HMPREF9406_RS10085 or HMPREF9406_RS04785 | -
PUNP4: Purine-Nucleoside Phosphorylase (Deoxyguanosine) | Deoxyguanosine + phosphate <-> 2-Deoxy-D-ribose 1-phosphate + Guanine | cytosol | 2.4.2.1, 2.4.2.4 | HMPREF9406_RS19510 or HMPREF9406_RS07090 or HMPREF9406_RS04785 or HMPREF9406_RS10085 | -
PUNP6: Purine-Nucleoside Phosphorylase (Deoxyinosine) | Deoxyinosine + phosphate <-> 2-Deoxy-D-ribose 1-phosphate + Hypoxanthine | cytosol | 2.4.2.1, 2.4.2.4 | HMPREF9406_RS19510 or HMPREF9406_RS07090 or HMPREF9406_RS10085 or HMPREF9406_RS04785 | -
PUNP5: Purine-Nucleoside Phosphorylase (Inosine) | Inosine + phosphate <-> Hypoxanthine + alpha-D-Ribose 1-phosphate | cytosol | 2.4.2.1, 2.4.2.15 | HMPREF9406_RS07090 or HMPREF9406_RS19510 or HMPREF9406_RS04785 or HMPREF9406_RS10085 | -
PUNP3: Purine-Nucleoside Phosphorylase (Guanosine) | Guanosine + phosphate <-> Guanine + alpha-D-Ribose 1-phosphate | cytosol | 2.4.2.1, 2.4.2.15 | HMPREF9406_RS07090 or HMPREF9406_RS19510 or HMPREF9406_RS04785 or HMPREF9406_RS10085 | -
NTD11: 5-Nucleotidase (IMP) | H2O + IMP -> Inosine + phosphate | cytosol | 3.1.3.5, 3.1.3.99 | HMPREF9406_RS01930 | -
XPPTr: Xanthine phosphoribosyltransferase, reversible | Diphosphate + Xanthosine 5-phosphate <-> 5-Phospho-alpha-D-ribose 1-diphosphate + Xanthine | cytosol | 2.4.2.22, 2.4.2.8 | HMPREF9406_RS12250 or HMPREF9406_RS03010 | -
r0502: Xanthine:NAD+ Oxidoreductase | H2O + NAD+ + Xanthine -> H+ + NADH + Urate | cytosol | 1.17.1.4 | unknown gene and HMPREF9406_RS08525 and HMPREF9406_RS08520 | -

Genes: HMPREF9406_RS17800, HMPREF9406_RS16980, HMPREF9406_RS01930, HMPREF9406_RS19510, HMPREF9406_RS07090, HMPREF9406_RS10085, HMPREF9406_RS04785, HMPREF9406_RS12250, HMPREF9406_RS03010, HMPREF9406_RS08525, HMPREF9406_RS08520